One subsystem of AGORA2 Helicobacter pylori Hp H 9, a genome-scale metabolic model of Helicobacter pylori Hp H 9, version 2.01: 9 reactions and 12 genes.
Reactions are grouped by the subsystem they have in other AGORA2 strains.

- 2 ATP + L-glutamine + H2O + Bicarbonate → 2 ADP + Carbamoyl phosphate + L-glutamate + 2 H+ + phosphate in the cytoplasm. Carbamoyl-Phosphate Synthase (Glutamine-Hydrolysing) (EC 6.3.5.5), encoded by 992062.3.1210_4.peg or 992062.3.968_1.peg. Rhea 18636; KEGG R00575; MetaNetX MNXR96485.
- L-aspartate + Carbamoyl phosphate → N-Carbamoyl-L-aspartate + H+ + phosphate in the cytoplasm. aspartate carbamoyltransferase (EC 2.1.3.2), encoded by 992062.3.364_5.peg. Rhea 20016; KEGG R01397; MetaNetX MNXR96080.
- (S)-dihydroorotate + H2O ⇌ N-Carbamoyl-L-aspartate + H+ in the cytoplasm. Dihydroorotase (EC 3.5.2.3), encoded by 992062.3.264_6.peg or 992062.3.556_6.peg. Rhea 24299; KEGG R01993; MetaNetX MNXR97428.
- ATP + L-glutamine + H2O + UTP → ADP + CTP + L-glutamate + 2 H+ + phosphate in the cytoplasm. CTP Synthase (Glutamine) (EC 6.3.4.2), encoded by 992062.3.344_19.peg. Rhea 26429; KEGG R00573; MetaNetX MNXR96945.
- (S)-dihydroorotate + Ubiquinone-8 → Orotate + Ubiquinol-8 in the cytoplasm. dihydoorotic acid dehydrogenase (quinone8) (EC 1.3.5.2), encoded by 992062.3.436_7.peg. MetaNetX MNXR68704.
- Orotate + 5-Phospho-alpha-D-ribose 1-diphosphate → Orotidine 5-phosphate + Diphosphate in the cytoplasm. Orotidine-5-phosphate pyrophosphate phosphoribosyltransferase (EC 2.4.2.10), encoded by 992062.3.1234_13.peg. MetaNetX MNXR69599.
- H+ + Orotidine 5-phosphate → CO2 + UMP in the cytoplasm. Orotidine-5-Phosphate Decarboxylase (EC 4.1.1.23), encoded by 992062.3.1440_14.peg. Rhea 11599; KEGG R00965; MetaNetX MNXR102190.
- (S)-dihydroorotate + Menaquinone 8 → Menaquinol 8 + Orotate in the cytoplasm. dihydroorotic acid (menaquinone-8) (EC 1.3.5.2), encoded by 992062.3.436_7.peg. MetaNetX MNXR26702.
- alpha-D-Ribose 5-phosphate + uracil ⇌ H2O + Pseudouridine 5-phosphate in the cytoplasm. yUMP synthetase (EC 4.2.1.70), encoded by (AYS65_RS03470 and unknown gene) or (AYS65_RS03925 and unknown genes and AYS65_RS07425 and unknown genes. MetaNetX MNXR70083.

Subsystem: Pyrimidine synthesis